target_model_Cluster04_nrps (kaist-sbml/gem), a genome-scale metabolic model of an organism or community that the file does not name: subsystems with one or two reactions

- H+ + 2 Glyoxylate → 2-Hydroxy-3-oxopropanoate + CO2 in the cytoplasm. glyoxalate carboligase (EC 4.1.1.47), encoded by SAP1_RS09630 or SAP1_RS10960 or SAP1_RS10705 or SAP1_RS14280.
- (R)-Glycerate + ATP → ADP + 3-Phospho-D-glycerate + H+ in the cytoplasm. glycerate kinase (EC 2.7.1.31), encoded by SAP1_RS10140.
Subsystem: Glyoxylate Metabolism

- CO2 + Homogentisate ⇌ O2 + 3-(4-Hydroxyphenyl)pyruvate in the cytoplasm. 4-Hydroxyphenylpyruvate:oxygen oxidoreductase (hydroxylating,decarboxylating), encoded by SAP1_RS09405.
Subsystem: Ubiquinone and other terpenoid-quinone biosynthesis

- H+ + ADP + NMN ⇌ beta-nicotinamide D-riboside + ATP in the cytoplasm. ATP:N-ribosylnicotinamide 5'-phosphotransferase, encoded by SAP1_RS28725 or SAP1_RS14610 or SAP1_RS36265 or SAP1_RS20960 or SAP1_RS09850 or SAP1_RS10340 or SAP1_RS25750 or SAP1_RS27395 or SAP1_RS10775 or SAP1_RS26900 or SAP1_RS03805 or SAP1_RS34605 or SAP1_RS10420 or SAP1_RS09230 or SAP1_RS38905 or SAP1_RS20760 or SAP1_RS06260 or SAP1_RS36545 or SAP1_RS24580 or SAP1_RS08740 or SAP1_RS16955 or SAP1_RS06860 or SAP1_RS01550 or SAP1_RS22915 or SAP1_RS00775 or SAP1_RS11455 or SAP1_RS21140 or SAP1_RS22810 or SAP1_RS00735 or SAP1_RS17840 or SAP1_RS29755 or SAP1_RS13095 or SAP1_RS09845 or SAP1_RS16335 or SAP1_RS25930 or SAP1_RS26885 or SAP1_RS23175 or SAP1_RS17900 or SAP1_RS05765 or SAP1_RS17225 or SAP1_RS32265 or SAP1_RS19630 or SAP1_RS29110 or SAP1_RS20455 or SAP1_RS36760 or SAP1_RS10440 or SAP1_RS35360 or SAP1_RS17780.
Subsystem: Nicotinate and nicotinamide metabolism

- Adenine + Reduced + Prenal ⇌ A + H2O + N6-(delta2-Isopentenyl)-adenine in the cytoplasm. N6-dimethylallyladenine:(acceptor) oxidoreductase, encoded by SAP1_RS12615.
- tRNA + Diphosphate ⇌ tRNA + Dimethylallyl diphosphate in the cytoplasm. delta2-isopentenyl-diphosphate:tRNA isopentenyltransferase, encoded by SAP1_RS12945.
Subsystem: Zeatin biosynthesis

- Aldehyde + 2 H+ + Sulfite + H2O + FMN ⇌ Reduced FMN + Alkanesulfonate + O2 in the cytoplasm. alkanesulfonate, reduced-FMN:oxygen oxidoreductase, encoded by SAP1_RS06535 or SAP1_RS08310.
Subsystem: Sulfur metabolism

- H2O + 2-Chloro-4-hydroxy-6-amino-1,3,5-triazine ⇌ H+ + Chloride + Ammelide in the cytoplasm. 4-(ethylamino)-2-hydroxy-6-(isopropylamino)-1,3,5-triazine ethylaminohydrolase, encoded by SAP1_RS10650.
- 4-ethylamino-6-isopropylamino-1,3,5-triazin-2-ol + H+ + H2O ⇌ N-Isopropylammelide + Ethylamine in the cytoplasm. 4-(Ethylamino)-2-hydroxy-6-(isopropylamino)-1,3,5-triazine ethylaminohydrolase, encoded by SAP1_RS10650.
Subsystem: Atrazine degradation

- O2 + H2O + propane-1,3-diamine ⇌ Ammonium + 3-ammoniopropanal + Hydrogen peroxide in the cytoplasm. primary-amine oxidase, encoded by SAP1_RS11320.
- H2O + acryloyl-CoA(4-) ⇌ 3-hydroxypropanoyl-CoA(4-) in the cytoplasm. 3-Hydroxypropionyl-CoA hydro-lyase, encoded by SAP1_RS07250 or SAP1_RS12150 or SAP1_RS37175 or SAP1_RS06730 or SAP1_RS32015 or SAP1_RS04095.
Subsystem: beta-Alanine metabolism

- 1-phosphatidyl-myo-inositol + H2O ⇌ 1,2-diacyl-sn-glycerol + 1D-myo-Inositol 1-phosphate in the cytoplasm. 1-Phosphatidyl-D-myo-inositol inositolphosphohydrolase, encoded by SAP1_RS09095 or SAP1_RS30845.
- H2O + 1D-myo-inositol 4-phosphate(2-) ⇌ Phosphate + myo-Inositol in the cytoplasm. 1D-myo-inositol 4-phosphate phosphohydrolase, encoded by SAP1_RS02365 or SAP1_RS10245.
Subsystem: Inositol phosphate metabolism

- beta-D-Galactosyl-(1->4)-beta-D-glucosyl-(1<->1)-ceramide + D-Galactose ⇌ alpha-D-Galactosyl-(1->4)-beta-D-galactosyl-(1->4)-beta-D-glucosyl-(1<->1)-ceramide + H2O in the cytoplasm. R05961, encoded by SAP1_RS07870 or SAP1_RS08725 or SAP1_RS05935 or SAP1_RS37435.
Subsystem: Glycosphingolipid biosynthesis - globo series

- H2O + phosphatidylcholine ⇌ 1-Acyl-sn-glycero-3-phosphocholine + arachidonate in the cytoplasm. phosphatidylcholine 2-acylhydrolase, encoded by SAP1_RS29895 or SAP1_RS05900 or SAP1_RS17315 or SAP1_RS36460 or SAP1_RS11110 or SAP1_RS35725 or SAP1_RS20135 or SAP1_RS10390 or SAP1_RS37660 or SAP1_RS32870 or SAP1_RS10980 or SAP1_RS08710 or SAP1_RS18205 or SAP1_RS33890 or SAP1_RS26820.
Subsystem: Arachidonic acid metabolism

- 2,4-Diamino-6-nitrotoluene ⇌ 2,4-Diamino-6-hydroxylaminotoluene in the cytoplasm. rxn07824, encoded by SAP1_RS37935.
- Acetyl-CoA + 2,4-Diamino-6-nitrotoluene ⇌ Coenzyme A + 4-Acetamido-2-amino-6-nitrotoluene in the cytoplasm. acetyl-CoA:2,4-diamino-6-nitrotoluene N-acetyltransferase, encoded by SAP1_RS28760.
Subsystem: Nitrotoluene degradation

- H2O + 4-guanidiniumylbutanamide(1+) ⇌ Ammonium + 4-guanidinobutanoic acid zwitterion in the cytoplasm. 4-Guanidinobutanamide amidohydrolase, encoded by SAP1_RS37820 or SAP1_RS34500.
Subsystem: Arginine and proline metabolism

- (2E,6Z,9Z,12Z,15Z,18Z,21Z)-Tetracosahepta-2,6,9,12,15,18,21-enoyl-CoA + Flavin adenine dinucleotide reduced ⇌ (6Z,9Z,12Z,15Z,18Z,21Z)-tetracosahexaenoyl-CoA + Flavin adenine dinucleotide oxidized in the cytoplasm. rxn07724, encoded by SAP1_RS19200.
- (2E,6Z,9Z,12Z,15Z,18Z)-Tetracosahexa-2,6,9,12,15,18-enoyl-CoA + Flavin adenine dinucleotide reduced ⇌ (6Z,9Z,12Z,15Z,18Z)-Tetracosapentaenoyl-CoA + Flavin adenine dinucleotide oxidized in the cytoplasm. rxn07740, encoded by SAP1_RS19200.
Subsystem: Biosynthesis of unsaturated fatty acids

- H+ + Cholest-4-en-3-one + Nicotinamide adenine dinucleotide - reduced ⇌ cholesterol + Nicotinamide adenine dinucleotide in the cytoplasm. cholesterol:NAD+ 3-oxidoreductase;, encoded by SAP1_RS07015 or SAP1_RS18250 or SAP1_RS36405 or SAP1_RS06325 or SAP1_RS17460.
- androstenedione ⇌ 5-Androstene-3,17-dione in the cytoplasm. 5-androstene-3,17-dione delta5-delta4-isomerase, encoded by SAP1_RS07015 or SAP1_RS18250 or SAP1_RS36405 or SAP1_RS06325 or SAP1_RS17460.
Subsystem: Steroid degradation

- Ammonium + Urocanate ⇌ L-Histidine in the cytoplasm. L-histidine ammonia-lyase (urocanate-forming), encoded by SAP1_RS18170.
Subsystem: Histidine metabolism

- Coenzyme A + N-Acetylisoniazid ⇌ Isoniazid + Acetyl-CoA in the cytoplasm. acetyl-CoA: isoniazid N-acetyltransferase, encoded by SAP1_RS28760.
- N,N'-Diacetylhydrazine + Coenzyme A ⇌ Acetyl-CoA + Acetylhydrazine in the cytoplasm. acetyl-CoA:acetylhydrazine N-acetyltransferase, encoded by SAP1_RS28760.
Subsystem: Drug metabolism - other enzymes

- H+ + Acetoacetate ⇌ CO2 + Acetone in the cytoplasm. Acetoacetate carboxy-lyase (acetone-forming), encoded by SAP1_RS07245.
Subsystem: Synthesis and degradation of ketone bodies

- acrylamide + H2O ⇌ Ammonium + acrylate in the cytoplasm. AMID5, encoded by SAP1_RS37820 or SAP1_RS34500.
Subsystem: Styrene degradation

- H2O + phosphatidylcholine ⇌ 1-Acyl-sn-glycero-3-phosphocholine + linoleate in the cytoplasm. phosphatidylcholine 2-acylhydrolase, encoded by SAP1_RS29895 or SAP1_RS05900 or SAP1_RS17315 or SAP1_RS36460 or SAP1_RS11110 or SAP1_RS35725 or SAP1_RS20135 or SAP1_RS10390 or SAP1_RS37660 or SAP1_RS32870 or SAP1_RS10980 or SAP1_RS08710 or SAP1_RS18205 or SAP1_RS33890 or SAP1_RS26820.
Subsystem: Linoleic acid metabolism

- H2O + (2E)-5-Methylhexa-2,4-dienoyl-CoA ⇌ 3-Hydroxy-5-methylhex-4-enoyl-CoA in the cytoplasm. 3-hydroxy-5-methylhex-4-enoyl-CoA hydro-lyase, encoded by SAP1_RS07250 or SAP1_RS12150 or SAP1_RS37175 or SAP1_RS06730 or SAP1_RS32015 or SAP1_RS04095.
Subsystem: Geraniol degradation

- H2O + Acetyl phosphate ⇌ H+ + Acetate + Phosphate in the cytoplasm. Acetyl phosphate phosphohydrolase, encoded by SAP1_RS37980.
Subsystem: Pyruvate metabolism

- Nicotinamide adenine dinucleotide phosphate + 3,4-Dihydroxybenzoate + H2O ⇌ H+ + O2 + Nicotinamide adenine dinucleotide phosphate - reduced + 4-hydroxybenzoate in the cytoplasm. 4-hydroxybenzoate,NADPH:oxygen oxidoreductase (3-hydroxylating), encoded by SAP1_RS18235.
- 5-Oxo-4,5-dihydrofuran-2-acetate ⇌ (S)-5-Oxo-2,5-dihydrofuran-2-acetate in the cytoplasm. (S)-5-oxo-2,5-dihydrofuran-2-acetate delta3-delat2-isomerase, encoded by SAP1_RS08120.
Subsystem: Benzoate degradation

- 2 Quinone + 2 H2O ⇌ O2 + 2 hydroquinone in the cytoplasm. Hydroquinone:oxygen oxidoreductase, encoded by SAP1_RS06205.
Subsystem: Riboflavin metabolism

- 1D-myo-inositol 3-phosphate(2-) + H2O ⇌ Phosphate + myo-Inositol in the cytoplasm. 1D-myo-inositol 3-phosphate phosphohydrolase, encoded by SAP1_RS02365 or SAP1_RS10245.
- dTDP-4-oxo-6-deoxy-D-glucose ⇌ dTDP-4-dehydro-6-deoxy-beta-L-mannose in the cytoplasm. dTDP-4-dehydro-6-deoxy-alpha-D-glucose 3,5-epimerase;, encoded by SAP1_RS05265.
Subsystem: Streptomycin biosynthesis

- Reduced + Octadecanoyl-ACP (n-C18:0ACP) + O2 ⇌ A + 2 H2O + cis-octadec-11-enoyl-[acyl-carrier protein] (n-C18:1) in the cytoplasm. Acyl-[acyl-carrier-protein],hydrogen-donor:oxygen oxidoreductase, encoded by SAP1_RS08975.
- Hexadecenoyl-[acyl-carrier + 2 H2O + A ⇌ Hexadecanoyl-[acp] + Reduced + O2 in the cytoplasm. rxn12017, encoded by SAP1_RS08975.
Subsystem: Fatty acid biosynthesis

- 12 H+ + 6 Nicotinamide adenine dinucleotide phosphate - reduced + 6 (S)-Methylmalonyl-CoA + Propanoyl-CoA ⇌ 7 Coenzyme A + H2O + 6 Nicotinamide adenine dinucleotide phosphate + 6-Deoxyerythronolide + 6 CO2 in the cytoplasm. propanoyl-CoA:(2S)-methylmalonyl-CoA malonyltransferase (cyclizing);, encoded by SAP1_RS02615 or SAP1_RS15090 or SAP1_RS15095 or SAP1_RS08255 or SAP1_RS12410 or SAP1_RS15075 or SAP1_RS02600 or SAP1_RS15105 or SAP1_RS15100 or SAP1_RS05215 or SAP1_RS05210 or SAP1_RS15110 or SAP1_RS02610 or SAP1_RS02595 or SAP1_RS05230 or SAP1_RS05235.
Subsystem: Biosynthesis of 12-, 14- and 16-membered macrolides

- Protein + L-ascorbate 6-phosphate ⇌ Monodehydroascorbate + Protein in the cytoplasm. rxn07486, encoded by SAP1_RS20335.
Subsystem: Ascorbate and aldarate metabolism

- H2O + D-Galactosyl-N-acetyl-D-galactosaminyl-(N-acetylneuraminyl)-D-galactosyl-D-glucosylceramide ⇌ D-Galactose + N-Acetyl-D-galactosaminyl-(N-acetylneuraminyl)-D-galactosyl-D-glucosylceramide in the cytoplasm. D-Galactosyl-N-acetyl-D-galactosaminyl-(N-acetylneuraminyl)-D-, encoded by SAP1_RS05390.
Subsystem: Glycosphingolipid biosynthesis - ganglio series

- H2O + trans-2,3-Dehydroacyl-CoA ⇌ (S)-3-hydroxyacyl-CoA(4-) in the cytoplasm. (3S)-3-hydroxyacyl-CoA hydro-lyase, encoded by SAP1_RS07250 or SAP1_RS12150 or SAP1_RS37175 or SAP1_RS06730 or SAP1_RS32015 or SAP1_RS04095.
Subsystem: Fatty acid elongation

- Penicillin + H2O ⇌ Penicilloic in the cytoplasm. Penicillin hydrolase, encoded by SAP1_RS37190 or SAP1_RS34680 or SAP1_RS34085 or SAP1_RS23070 or SAP1_RS05715.
Subsystem: Penicillin and cephalosporin biosynthesis

- H+ + Ferrocytochrome + CO2 ⇌ Ferricytochrome + Formate in the cytoplasm. Formate:ferricytochrome-b1 oxidoreductase, encoded by SAP1_RS10265.
Subsystem: Glyoxylate and dicarboxylate metabolism

- GTP + H+ + (2S)-2-phospholactate ⇌ L-lactyl-2-diphospho-5'-guanosine + Diphosphate in the cytoplasm. GTP:2-phospho-L-lactate guanylyltransferase, encoded by SAP1_RS23700 or SAP1_RS14000.
Subsystem: Methane metabolism

- 1,7-Dimethylxanthine ⇌ 5-Acetylamino-6-formylamino-3-methyluracil in the cytoplasm. rxn07730, encoded by SAP1_RS28760.
Subsystem: Caffeine metabolism

- cis-2-Methyl-5-isopropylhexa-2,5-dienoyl-CoA + H2O ⇌ 3-Hydroxy-2,6-dimethyl-5-methylene-heptanoyl-CoA in the cytoplasm. 3-hydroxy-2,6-dimethyl-5-methylene-heptanoyl-CoA hydro-lyase, encoded by SAP1_RS07250 or SAP1_RS12150 or SAP1_RS37175 or SAP1_RS06730 or SAP1_RS32015 or SAP1_RS04095.
- trans-2-Methyl-5-isopropylhexa-2,5-dienoyl-CoA + H2O ⇌ 3-Hydroxy-2,6-dimethyl-5-methylene-heptanoyl-CoA in the cytoplasm. trans-2-Methyl-5-isopropylhexa-2,5-dienoyl-CoA hydro-lyase, encoded by SAP1_RS07250 or SAP1_RS12150 or SAP1_RS37175 or SAP1_RS06730 or SAP1_RS32015 or SAP1_RS04095.
Subsystem: Limonene and pinene degradation

- 5,10-Methenyltetrahydrofolate + H2O ⇌ 5-Formyltetrahydrofolate + H+ in the cytoplasm. S-Aminomethyldihydrolipoylprotein:(6S)-tetrahydrofolate aminomethyltransferase (ammonia-forming), encoded by SAP1_RS20840 or SAP1_RS35800.
Subsystem: One carbon pool by folate

- omega-Agatoxin + Dolichyl phosphate D-mannose ⇌ (Man)1(Ser/Thr)1 + Dolichyl in the cytoplasm. R07620, encoded by SAP1_RS18620.
Subsystem: Other types of O-glycan biosynthesis

- Nicotinamide adenine dinucleotide + H2O + dopamine ⇌ H+ + Nicotinamide adenine dinucleotide - reduced + O2 + tyramine in the cytoplasm. Monophenol,L-dopa:oxygen oxidoreductase, encoded by SAP1_RS06205.
Subsystem: Isoquinoline alkaloid biosynthesis

- Reduced glutathione + Aldophosphamide ⇌ 4-Glutathionyl + H2O in the cytoplasm. 4-glutathionyl cyclophosphamide hydrolase, encoded by SAP1_RS38420 or SAP1_RS18920 or SAP1_RS35070 or SAP1_RS32965 or SAP1_RS27995 or SAP1_RS05850 or SAP1_RS31900 or SAP1_RS31705.
Subsystem: Drug metabolism - cytochrome P450